Pathway: Purine metabolism - Listeria ivanovii subsp. londoniensis WSLC 30151
KEGG pathway lio00230
Organism: Listeria ivanovii subsp. londoniensis WSLC 30151 (Prokaryotes > Bacteria > Bacilli > Listeria)
Derived from the reference map by orthology, which does not show that the pathway is active here.
Class: Metabolism > Nucleotide metabolism

[De novo purine biosynthesis, PRPP + glutamine => IMP (module M00048, complete in this genome)]
(1) 5-Phospho-alpha-D-ribose 1-diphosphate + L-Glutamine => 5-Phosphoribosylamine. 5-Phosphoribosylamine + Diphosphate + L-Glutamate <=> L-Glutamine + 5-Phospho-alpha-D-ribose 1-diphosphate + H2O (R01072, EC 2.4.2.14). Catalysed by amidophosphoribosyltransferase: JL53_09855.
(2) 5-Phosphoribosylamine => 5'-Phosphoribosylglycinamide. ATP + 5-Phosphoribosylamine + Glycine <=> ADP + Orthophosphate + 5'-Phosphoribosylglycinamide (R04144, EC 6.3.4.13). Catalysed by phosphoribosylamine---glycine ligase: JL53_09835.
(3) 5'-Phosphoribosylglycinamide => 5'-Phosphoribosyl-N-formylglycinamide. 10-Formyltetrahydrofolate + 5'-Phosphoribosylglycinamide <=> Tetrahydrofolate + 5'-Phosphoribosyl-N-formylglycinamide (R04325, EC 2.1.2.2). Catalysed by phosphoribosylglycinamide formyltransferase 1: JL53_09845.
(4) 5'-Phosphoribosyl-N-formylglycinamide => 2-(Formamido)-N1-(5'-phosphoribosyl)acetamidine. ATP + 5'-Phosphoribosyl-N-formylglycinamide + L-Glutamine + H2O <=> ADP + Orthophosphate + 2-(Formamido)-N1-(5'-phosphoribosyl)acetamidine + L-Glutamate (R04463, EC 6.3.5.3). Catalysed by phosphoribosylformylglycinamidine synthase subunit PurS: JL53_09870; phosphoribosylformylglycinamidine synthase subunit PurQ / glutaminase: JL53_09865; phosphoribosylformylglycinamidine synthase subunit PurL: JL53_09860.
(5) 2-(Formamido)-N1-(5'-phosphoribosyl)acetamidine => Aminoimidazole ribotide. ATP + 2-(Formamido)-N1-(5'-phosphoribosyl)acetamidine <=> ADP + Orthophosphate + Aminoimidazole ribotide (R04208, EC 6.3.3.1). Catalysed by phosphoribosylformylglycinamidine cyclo-ligase: JL53_09850.
(6) Aminoimidazole ribotide => 5-Carboxyamino-1-(5-phospho-D-ribosyl)imidazole. ATP + Aminoimidazole ribotide + HCO3- <=> ADP + Orthophosphate + 5-Carboxyamino-1-(5-phospho-D-ribosyl)imidazole (R07404, EC 6.3.4.18). Catalysed by 5-(carboxyamino)imidazole ribonucleotide synthase: JL53_09885.
(7) 5-Carboxyamino-1-(5-phospho-D-ribosyl)imidazole <=> 1-(5-Phospho-D-ribosyl)-5-amino-4-imidazolecarboxylate (R07405, EC 5.4.99.18). Catalysed by 5-(carboxyamino)imidazole ribonucleotide mutase: JL53_09890.
(8) 1-(5-Phospho-D-ribosyl)-5-amino-4-imidazolecarboxylate <=> 1-(5'-Phosphoribosyl)-5-amino-4-(N-succinocarboxamide)-imidazole. ATP + 1-(5-Phospho-D-ribosyl)-5-amino-4-imidazolecarboxylate + L-Aspartate <=> ADP + Orthophosphate + 1-(5'-Phosphoribosyl)-5-amino-4-(N-succinocarboxamide)-imidazole (R04591, EC 6.3.2.6). Catalysed by phosphoribosylaminoimidazole-succinocarboxamide synthase: JL53_09875.
(9) 1-(5'-Phosphoribosyl)-5-amino-4-(N-succinocarboxamide)-imidazole <=> 1-(5'-Phosphoribosyl)-5-amino-4-imidazolecarboxamide. 1-(5'-Phosphoribosyl)-5-amino-4-(N-succinocarboxamide)-imidazole <=> Fumarate + 1-(5'-Phosphoribosyl)-5-amino-4-imidazolecarboxamide (R04559, EC 4.3.2.2). Catalysed by adenylosuccinate lyase: JL53_09880.
(10) 1-(5'-Phosphoribosyl)-5-amino-4-imidazolecarboxamide => 1-(5'-Phosphoribosyl)-5-formamido-4-imidazolecarboxamide. 10-Formyltetrahydrofolate + 1-(5'-Phosphoribosyl)-5-amino-4-imidazolecarboxamide <=> Tetrahydrofolate + 1-(5'-Phosphoribosyl)-5-formamido-4-imidazolecarboxamide (R04560, EC 2.1.2.3). Catalysed by phosphoribosylaminoimidazolecarboxamide formyltransferase / IMP cyclohydrolase: purH (JL53_09840).
(11) 1-(5'-Phosphoribosyl)-5-formamido-4-imidazolecarboxamide <=> IMP. IMP + H2O <=> 1-(5'-Phosphoribosyl)-5-formamido-4-imidazolecarboxamide (R01127, EC 3.5.4.10). Catalysed by phosphoribosylaminoimidazolecarboxamide formyltransferase / IMP cyclohydrolase: purH.

[Guanine ribonucleotide biosynthesis, IMP => GDP,GTP (module M00050, complete in this genome)]
(1) IMP => Xanthosine 5'-phosphate. IMP + NAD+ + H2O <=> Xanthosine 5'-phosphate + NADH + H+ (R01130, EC 1.1.1.205). Catalysed by IMP dehydrogenase: JL53_14950, JL53_01120.
(2) Xanthosine 5'-phosphate => GMP. ATP + Xanthosine 5'-phosphate + Ammonia <=> AMP + Diphosphate + GMP (R01230, EC 6.3.5.2). Catalysed by GMP synthase (glutamine-hydrolysing): JL53_06220. Alternatively: ATP + Xanthosine 5'-phosphate + L-Glutamine + H2O <=> AMP + Diphosphate + GMP + L-Glutamate (R01231, EC 6.3.5.2). Catalysed by GMP synthase (glutamine-hydrolysing): JL53_06220.
(3) GMP <=> GDP. ATP + GMP <=> ADP + GDP (R00332, EC 2.7.4.8). Catalysed by guanylate kinase: JL53_10185.
(4) GDP <=> GTP. ATP + GDP <=> ADP + GTP (R00330, EC 2.7.4.6). Catalysed by nucleoside-diphosphate kinase: JL53_10730.

[Adenine ribonucleotide biosynthesis, IMP => ADP,ATP (module M00049, complete in this genome)]
(1) IMP => N6-(1,2-Dicarboxyethyl)-AMP. GTP + IMP + L-Aspartate <=> GDP + Orthophosphate + N6-(1,2-Dicarboxyethyl)-AMP (R01135, EC 6.3.4.4). Catalysed by adenylosuccinate synthase: JL53_00455.
(2) N6-(1,2-Dicarboxyethyl)-AMP => AMP. N6-(1,2-Dicarboxyethyl)-AMP <=> Fumarate + AMP (R01083, EC 4.3.2.2). Catalysed by adenylosuccinate lyase: JL53_09880.
(3) AMP <=> ADP. ATP + AMP <=> 2 ADP (R00127, EC 2.7.4.3). Catalysed by adenylate kinase: JL53_13990.
(4) ADP <=> ATP. ATP + NDP <=> ADP + Nucleoside triphosphate (R00331, EC 2.7.4.6). Catalysed by nucleoside-diphosphate kinase: JL53_10730.

[Deoxyribonucleotide biosynthesis, ADP/GDP/CDP/UDP => dATP/dGTP/dCTP/dUTP (module M00053, complete in this genome)]
(1) ADP => dADP. dADP + Thioredoxin disulfide + H2O <=> Thioredoxin + ADP (R02017, EC 1.17.4.1). Catalysed by ribonucleoside-diphosphate reductase alpha chain: JL53_11945; ribonucleoside-diphosphate reductase beta chain: JL53_11940.
(2) dADP <=> dATP. ATP + dADP <=> ADP + dATP (R01137, EC 2.7.4.6). Catalysed by nucleoside-diphosphate kinase: JL53_10730.
(3) New starting compound: GDP => dGDP. dGDP + Thioredoxin disulfide + H2O <=> GDP + Thioredoxin (R02019, EC 1.17.4.1). Catalysed by ribonucleoside-diphosphate reductase alpha chain: JL53_11945; ribonucleoside-diphosphate reductase beta chain: JL53_11940.
(4) dGDP <=> dGTP. ATP + dGDP <=> ADP + dGTP (R01857, EC 2.7.4.6). Catalysed by nucleoside-diphosphate kinase: JL53_10730.
(5) New starting compound: CDP => dCDP. dCDP + Thioredoxin disulfide + H2O <=> Thioredoxin + CDP (R02024, EC 1.17.4.1). Catalysed by ribonucleoside-diphosphate reductase alpha chain: JL53_11945; ribonucleoside-diphosphate reductase beta chain: JL53_11940.
(6) dCDP => dCTP. ATP + dCDP <=> ADP + dCTP (R02326, EC 2.7.4.6). Catalysed by nucleoside-diphosphate kinase: JL53_10730.
(7) New starting compound: UDP => dUDP. dUDP + Thioredoxin disulfide + H2O <=> Thioredoxin + UDP (R02018, EC 1.17.4.1). Catalysed by ribonucleoside-diphosphate reductase alpha chain: JL53_11945; ribonucleoside-diphosphate reductase beta chain: JL53_11940.
(8) dUDP => dUTP. ATP + dUDP <=> ADP + dUTP (R02331, EC 2.7.4.6). Catalysed by nucleoside-diphosphate kinase: JL53_10730.

[Guanine ribonucleotide degradation, GMP => Urate (module M00959, partly present)]
(1) GMP => Guanosine. GMP + H2O <=> Guanosine + Orthophosphate (R01227, EC 3.1.3.5). Catalysed by 5'-nucleotidase: JL53_01115.
(2) Guanosine <=> Guanine. Guanosine + Orthophosphate <=> Guanine + alpha-D-Ribose 1-phosphate (R02147, EC 2.4.2.1). Catalysed by purine-nucleoside phosphorylase: JL53_10855; purine-nucleoside phosphorylase: JL53_10350.
(3) Guanine => Xanthine. Reaction R01676. No gene is listed for this step.
(4) Xanthine => Urate. Reaction R02103 or R02107. No gene is listed for this step.

[Further reactions]
- IMP => Inosine. IMP + H2O <=> Inosine + Orthophosphate (R01126, EC 3.1.3.5). Catalysed by 5'-nucleotidase: JL53_01115.
- AMP => Adenosine. AMP + H2O <=> Adenosine + Orthophosphate (R00183, EC 3.1.3.5). Catalysed by 5'-nucleotidase: JL53_01115.
- Inosine <=> Hypoxanthine. Inosine + Orthophosphate <=> Hypoxanthine + alpha-D-Ribose 1-phosphate (R01863, EC 2.4.2.1). Catalysed by purine-nucleoside phosphorylase: JL53_10855; purine-nucleoside phosphorylase: JL53_10350.
- D-Ribose 5-phosphate => 5-Phospho-alpha-D-ribose 1-diphosphate. ATP + D-Ribose 5-phosphate <=> AMP + 5-Phospho-alpha-D-ribose 1-diphosphate (R01049, EC 2.7.6.1). Catalysed by ribose-phosphate pyrophosphokinase: JL53_02690, JL53_01390.
- 1-(5'-Phosphoribosyl)-5-amino-4-imidazolecarboxamide <=> 5-Amino-4-imidazolecarboxyamide. 1-(5'-Phosphoribosyl)-5-amino-4-imidazolecarboxamide + Diphosphate <=> 5-Amino-4-imidazolecarboxyamide + 5-Phospho-alpha-D-ribose 1-diphosphate (R04378, EC 2.4.2.7). Catalysed by adenine phosphoribosyltransferase: JL53_08455.
- Adenine => Hypoxanthine. Adenine + H2O <=> Hypoxanthine + Ammonia (R01244, EC 3.5.4.2). Catalysed by adenine deaminase: JL53_09720.
- Hypoxanthine => IMP. IMP + Diphosphate <=> Hypoxanthine + 5-Phospho-alpha-D-ribose 1-diphosphate (R01132, EC 2.4.2.8). Catalysed by hypoxanthine phosphoribosyltransferase: JL53_01490.
- Adenine <=> Deoxyadenosine. Deoxyadenosine + Orthophosphate <=> Adenine + 2-Deoxy-D-ribose 1-phosphate (R02557, EC 2.4.2.1). Catalysed by purine-nucleoside phosphorylase: JL53_10855; purine-nucleoside phosphorylase: JL53_10350.
- dAMP <=> dADP. ATP + dAMP <=> ADP + dADP (R01547, EC 2.7.4.3). Catalysed by adenylate kinase: JL53_13990.
- dAMP <=> Deoxyadenosine. dAMP + H2O <=> Deoxyadenosine + Orthophosphate (R02088, EC 3.1.3.5). Catalysed by 5'-nucleotidase: JL53_01115.
- Deoxyinosine <=> Hypoxanthine. Deoxyinosine + Orthophosphate <=> Hypoxanthine + 2-Deoxy-D-ribose 1-phosphate (R02748, EC 2.4.2.1). Catalysed by purine-nucleoside phosphorylase: JL53_10855; purine-nucleoside phosphorylase: JL53_10350.
- AMP <=> Adenine. AMP + Diphosphate <=> Adenine + 5-Phospho-alpha-D-ribose 1-diphosphate (R00190, EC 2.4.2.7). Catalysed by adenine phosphoribosyltransferase: JL53_08455.
- Adenosine <=> Adenine. Adenosine + Orthophosphate <=> Adenine + alpha-D-Ribose 1-phosphate (R01561, EC 2.4.2.1). Catalysed by purine-nucleoside phosphorylase: JL53_10855; purine-nucleoside phosphorylase: JL53_10350.
- Xanthine => Xanthosine 5'-phosphate. Xanthosine 5'-phosphate + Diphosphate <=> Xanthine + 5-Phospho-alpha-D-ribose 1-diphosphate (R02142, EC 2.4.2.22, 2.4.2.8). Catalysed by hypoxanthine phosphoribosyltransferase: JL53_01490; xanthine phosphoribosyltransferase: JL53_10500.
- Xanthosine 5'-phosphate => Xanthosine. Xanthosine 5'-phosphate + H2O <=> Xanthosine + Orthophosphate (R02719, EC 3.1.3.5). Catalysed by 5'-nucleotidase: JL53_01115.
- Xanthosine <=> Xanthine. Xanthosine + Orthophosphate <=> Xanthine + alpha-D-Ribose 1-phosphate (R02297, EC 2.4.2.1). Catalysed by purine-nucleoside phosphorylase: JL53_10855; purine-nucleoside phosphorylase: JL53_10350.
- Allantoate => (S)-Ureidoglycine. Allantoate + H2O <=> (S)-Ureidoglycine + Ammonia + CO2 (R02423, EC 3.5.3.9). Catalysed by allantoate deiminase: JL53_02890.
- Carbamoyl phosphate => HCO3- + Ammonia. ATP + Ammonia + HCO3- <=> ADP + Carbamoyl phosphate + H2O (R00150, EC 2.7.2.2). Catalysed by carbamate kinase: JL53_00375.
- ATP => dATP. ATP + Formate <=> dATP + CO2 + H2O (R11634, EC 1.1.98.6). Catalysed by ribonucleoside-triphosphate reductase (formate): JL53_01880.
- Guanine => GMP. GMP + Diphosphate <=> Guanine + 5-Phospho-alpha-D-ribose 1-diphosphate (R01229, EC 2.4.2.22, 2.4.2.8). Catalysed by hypoxanthine phosphoribosyltransferase: JL53_01490; xanthine phosphoribosyltransferase: JL53_10500.
- dGTP => dGMP. dGTP + H2O <=> dGMP + Diphosphate (R01855, EC 3.6.1.-). Catalysed by XTP/dITP diphosphohydrolase: JL53_06875.
- dGMP <=> Deoxyguanosine. dGMP + H2O <=> Deoxyguanosine + Orthophosphate (R01968, EC 3.1.3.5). Catalysed by 5'-nucleotidase: JL53_01115.
- dGMP <=> dGDP. ATP + dGMP <=> ADP + dGDP (R02090, EC 2.7.4.8). Catalysed by guanylate kinase: JL53_10185.
- N6-Succino-2-amino-2'-deoxyadenylate => dZMP. N6-Succino-2-amino-2'-deoxyadenylate <=> dZMP + Fumarate (R12851, EC 4.3.2.2). Catalysed by adenylosuccinate lyase: JL53_09880.
- dZMP => dZDP. dZMP + ATP <=> dZDP + ADP (R12852, EC 2.7.4.8). Catalysed by guanylate kinase: JL53_10185.
- dZDP => dZTP. dZDP + ATP <=> dZTP + ADP (R12853, EC 2.7.4.6). Catalysed by nucleoside-diphosphate kinase: JL53_10730.
- Deoxyguanosine <=> Guanine. Deoxyguanosine + Orthophosphate <=> Guanine + 2-Deoxy-D-ribose 1-phosphate (R01969, EC 2.4.2.1). Catalysed by purine-nucleoside phosphorylase: JL53_10855; purine-nucleoside phosphorylase: JL53_10350.
- dGTP => Deoxyguanosine. dGTP + H2O <=> Deoxyguanosine + Triphosphate (R01856, EC 3.1.5.1). Catalysed by dGTPase: JL53_14215.
- GTP => Guanosine 3'-diphosphate 5'-triphosphate. ATP + GTP <=> AMP + Guanosine 3'-diphosphate 5'-triphosphate (R00429, EC 2.7.6.5). Catalysed by GTP diphosphokinase / guanosine-3',5'-bis(diphosphate) 3'-diphosphatase: JL53_08450; GTP pyrophosphokinase: JL53_05580, JL53_04610.
- Guanosine 3',5'-bis(diphosphate) <=> GDP. Guanosine 3',5'-bis(diphosphate) + H2O <=> GDP + Diphosphate (R00336, EC 3.1.7.2). Catalysed by GTP diphosphokinase / guanosine-3',5'-bis(diphosphate) 3'-diphosphatase: JL53_08450.
- GTP => dGTP. GTP + Formate <=> dGTP + CO2 + H2O (R11633, EC 1.1.98.6). Catalysed by ribonucleoside-triphosphate reductase (formate): JL53_01880.
- IDP <=> ITP. ATP + IDP <=> ADP + ITP (R00722, EC 2.7.4.6). Catalysed by nucleoside-diphosphate kinase: JL53_10730.
- ITP => IMP. ITP + H2O <=> IMP + Diphosphate (R00720, EC 3.6.1.66). Catalysed by XTP/dITP diphosphohydrolase: JL53_06875.
- ADP-ribose => D-Ribose 5-phosphate. ADP-ribose + H2O <=> AMP + D-Ribose 5-phosphate (R01054, EC 3.6.1.13, 3.6.1.-). Catalysed by ADP-ribose diphosphatase: JL53_10900.
- alpha-D-Ribose 1-phosphate <=> D-Ribose 5-phosphate (R01057, EC 5.4.2.2, 5.4.2.7). Catalysed by phosphoglucomutase: JL53_13265; phosphopentomutase: JL53_10860.
- XTP => Xanthosine 5'-phosphate. XTP + H2O <=> Xanthosine 5'-phosphate + Diphosphate (R02720, EC 3.6.1.66). Catalysed by XTP/dITP diphosphohydrolase: JL53_06875.
- dIDP <=> dITP. ATP + dIDP <=> ADP + dITP (R03530, EC 2.7.4.6). Catalysed by nucleoside-diphosphate kinase: JL53_10730.
- dITP => 2'-Deoxyinosine 5'-phosphate. dITP + H2O <=> 2'-Deoxyinosine 5'-phosphate + Diphosphate (R03531, EC 3.6.1.66). Catalysed by XTP/dITP diphosphohydrolase: JL53_06875.
- 2',3'-Cyclic AMP => 3'-AMP. 2',3'-Cyclic AMP + H2O <=> 3'-AMP (R03537, EC 3.1.4.16). Catalysed by 2',3'-cyclic-nucleotide 2'-phosphodiesterase: JL53_07785.
- 2',3'-Cyclic GMP => Guanosine 3'-phosphate. 2',3'-Cyclic GMP + H2O <=> Guanosine 3'-phosphate (R05135, EC 3.1.4.16). Catalysed by 2',3'-cyclic-nucleotide 2'-phosphodiesterase: JL53_07785.

[Modules complete in this genome]
- De novo purine biosynthesis, PRPP + glutamine => IMP (M00048)
- Adenine ribonucleotide biosynthesis, IMP => ADP,ATP (M00049)
- Guanine ribonucleotide biosynthesis, IMP => GDP,GTP (M00050)
- Deoxyribonucleotide biosynthesis, ADP/GDP/CDP/UDP => dATP/dGTP/dCTP/dUTP (M00053)
- PRPP biosynthesis, ribose-5P => PRPP (M00005)
